AGORA 1.03 Yersinia pseudotuberculosis YPIII: Tryptophan metabolism
Organism: Yersinia pseudotuberculosis YPIII
13 reactions and 12 genes.

1. 5-Hydroxy-L-Tryptophan Decarboxy-Lyase, EC 4.1.1.28
   5-hydroxy-L-tryptophan + H+ → CO2 + serotonin(1+)  (cytosol)
   Genes: g.1842.peg.3219

2. 5-Hydroxykynurenamine Decarboxy-Lyase, EC 4.1.1.28
   5-hydroxykynurenine + H+ → 5-Hydroxykynurenamine + CO2  (cytosol)
   Genes: g.1842.peg.3219

3. Acetyl Coenzyme A C-Acetyltransferase, EC 2.3.1.9
   2 Acetyl-CoA ⇌ Acetoacetyl-CoA + CoA  (cytosol)
   Genes: (g.1842.peg.941 or g.1842.peg.3185) or g.1842.peg.3185

4. anthranilate synthase, EC 4.1.3.27
   chorismate + L-glutamine → anthranilate + L-glutamate(1-) + H+ + pyruvate  (cytosol)
   Genes: 502800.3.peg.2015 or 502800.3.peg.2016 or 502800.3.peg.2185

5. anthranilate phosphoribosyltransferase, EC 2.4.2.18
   anthranilate + 5-Phospho-alpha-D-ribose 1-diphosphate → Diphosphate + N-(5-Phospho-D-ribosyl)anthranilate  (cytosol)
   Genes: 502800.3.peg.2017

6. phosphoribosylanthranilate isomerase, EC 5.3.1.24
   N-(5-Phospho-D-ribosyl)anthranilate ⇌ 1-(2-Carboxyphenylamino)-1-deoxy-D-ribulose 5-phosphate  (cytosol)
   Genes: 502800.3.peg.2018

7. indole-3-glycerol-phosphate synthase, EC 4.1.1.48
   1-(2-Carboxyphenylamino)-1-deoxy-D-ribulose 5-phosphate + H+ → C-(3-Indolyl)-glycerol 3-phosphate + CO2 + H2O  (cytosol)
   Genes: 502800.3.peg.2018

8. tryptophan synthase (indoleglycerol phosphate), EC 4.2.1.20
   C-(3-Indolyl)-glycerol 3-phosphate + L-serine → Glyceraldehyde 3-phosphate + H2O + L-tryptophan  (cytosol)
   Genes: 502800.3.peg.2019 or 502800.3.peg.2020

9. L-Tryptophan Decarboxy-Lyase, EC 4.1.1.28
   H+ + L-tryptophan → CO2 + tryptaminium  (cytosol)
   Genes: g.1842.peg.2824 or g.1842.peg.3219

10. tryptophan transaminase, EC 2.6.1.27
   2-Oxoglutarate + L-tryptophan ⇌ L-glutamate(1-) + Indolepyruvate  (cytosol)
   Genes: 502800.6.peg.2728

11. tryptophan synthase (indoleglycerol phosphate), EC 4.1.2.8, 4.2.1.20
   C-(3-Indolyl)-glycerol 3-phosphate → Glyceraldehyde 3-phosphate + Indole  (cytosol)
   Genes: 502800.3.peg.2019 or 502800.3.peg.2020

12. tryptophan synthase (indole), EC 4.2.1.122, 4.2.1.20
   Indole + L-serine → H2O + L-tryptophan  (cytosol)
   Genes: 502800.3.peg.2019 or 502800.3.peg.2020

13. anthranilate synthase 2, EC 4.1.3.27
   chorismate + Ammonium → anthranilate + H2O + H+ + pyruvate  (cytosol)
   Genes: 502800.3.peg.2015 or 502800.3.peg.2016 or 502800.3.peg.2185